# Metabolic pathways - Enterococcus devriesei (part 5 of 5)
KEGG pathway ede01100
Organism: Enterococcus devriesei (Prokaryotes > Bacteria > Bacilli > Enterococcus)
Projected from a reference pathway through KEGG orthologs, so not all of it need apply to this organism.
Only part of this genome's gene assignments is listed here.

Further reactions
Putrescine <=> N-Acetylputrescine. Acetyl-CoA + Putrescine <=> CoA + N-Acetylputrescine (R01154, EC 2.3.1.57). Catalysed by diamine N-acetyltransferase: AAEO79_15790.
3,4-Dihydroxymandelaldehyde <=> 3,4-Dihydroxyphenylethyleneglycol. 3,4-Dihydroxyphenylethyleneglycol + NAD+ <=> 3,4-Dihydroxymandelaldehyde + NADH + H+ (R04880, EC 1.1.1.1). Catalysed by acetaldehyde dehydrogenase / alcohol dehydrogenase: adhE.
3'-Phosphoadenylyl sulfate <=> Adenylyl sulfate. 3'-Phosphoadenylyl sulfate + H2O <=> Adenylyl sulfate + Orthophosphate (R00508, EC 3.1.3.7). Catalysed by bifunctional oligoribonuclease and PAP phosphatase NrnA: AAEO79_02060.
Galactitol <=> Galactitol 1-phosphate. Galactitol + Protein N(pi)-phospho-L-histidine <=> Galactitol 1-phosphate + Protein histidine (R05570, EC 2.7.1.200). Catalysed by galactitol PTS system EIIA component: AAEO79_00145, AAEO79_00175, AAEO79_05985, AAEO79_15675; galactitol PTS system EIIB component: AAEO79_00150, AAEO79_00180, gatB (AAEO79_05960), gatB (AAEO79_05990), AAEO79_15670.
Lactose <=> Lactose 6'-phosphate. Protein N(pi)-phospho-L-histidine + Lactose <=> Protein histidine + Lactose 6'-phosphate (R04393, EC 2.7.1.207). Catalysed by lactose PTS system EIIA component: AAEO79_06060; lactose PTS system EIICB component: AAEO79_06065.
Lactose 6'-phosphate <=> D-Galactose 6-phosphate. Lactose 6'-phosphate + H2O <=> beta-D-Glucose + D-Galactose 6-phosphate (R03256, EC 3.2.1.85). Catalysed by 6-phospho-beta-galactosidase: lacG (AAEO79_06055).
D-Galactose 6-phosphate <=> D-Tagatose 6-phosphate (R03240, EC 5.3.1.26). Catalysed by galactose-6-phosphate isomerase: lacA (AAEO79_14620), lacB (AAEO79_14625).
Raffinose <=> Sucrose. Raffinose + H2O <=> D-Galactose + Sucrose (R01103, EC 3.2.1.22). Catalysed by alpha-galactosidase: AAEO79_15530, AAEO79_15590.
Raffinose <=> Melibiose. Raffinose + H2O <=> Melibiose + D-Fructose (R02410, EC 3.2.1.26). Catalysed by beta-fructofuranosidase: AAEO79_01390, AAEO79_14550, AAEO79_15605.
Melibiose <=> D-Glucose. Melibiose + H2O <=> D-Galactose + D-Glucose (R01101, EC 3.2.1.22). Catalysed by alpha-galactosidase: AAEO79_15530, AAEO79_15590.
Stachyose <=> D-Gal alpha 1->6D-Gal alpha 1->6D-Glucose. Stachyose + H2O <=> D-Gal alpha 1->6D-Gal alpha 1->6D-Glucose + D-Fructose (R03635, EC 3.2.1.26). Catalysed by beta-fructofuranosidase: AAEO79_01390, AAEO79_14550, AAEO79_15605.
D-Gal alpha 1->6D-Gal alpha 1->6D-Glucose <=> D-Galactose. D-Gal alpha 1->6D-Gal alpha 1->6D-Glucose + H2O <=> D-Galactose + Melibiose (R05549, EC 3.2.1.22). Catalysed by alpha-galactosidase: AAEO79_15530, AAEO79_15590.
Raffinose <=> Stachyose. Stachyose + H2O <=> Raffinose + D-Galactose (R03634, EC 3.2.1.22). Catalysed by alpha-galactosidase: AAEO79_15530, AAEO79_15590.
sn-Glycerol 3-phosphate <=> Glycerone phosphate. sn-Glycerol 3-phosphate + NAD+ <=> Glycerone phosphate + NADH + H+ (R00842, EC 1.1.1.94). Catalysed by glycerol-3-phosphate dehydrogenase (NAD(P)+): AAEO79_03115.
sn-Glycerol 3-phosphate <=> Glycerone phosphate. sn-Glycerol 3-phosphate + NADP+ <=> Glycerone phosphate + NADPH + H+ (R00844, EC 1.1.1.94). Catalysed by glycerol-3-phosphate dehydrogenase (NAD(P)+): AAEO79_03115.
sn-Glycerol 3-phosphate <=> Glycerone phosphate. sn-Glycerol 3-phosphate + Oxygen <=> Glycerone phosphate + Hydrogen peroxide (R00846, EC 1.1.3.21). Catalysed by alpha-glycerophosphate oxidase: glpO (AAEO79_14770).
sn-Glycerol 3-phosphate <=> Glycerol. ATP + Glycerol <=> ADP + sn-Glycerol 3-phosphate (R00847, EC 2.7.1.30). Catalysed by glycerol kinase: glpK (AAEO79_14775).
sn-Glycerol 3-phosphate <=> Glycerone phosphate. sn-Glycerol 3-phosphate + FAD <=> Glycerone phosphate + FADH2 (R00848, EC 1.1.5.3). Catalysed by glycerol-3-phosphate dehydrogenase: AAEO79_12495.
sn-Glycerol 3-phosphate <=> 1-Acyl-sn-glycerol 3-phosphate. Acyl phosphate + sn-Glycerol 3-phosphate <=> 1-Acyl-sn-glycerol 3-phosphate + Orthophosphate (R12241, EC 2.3.1.275). Catalysed by acyl phosphate:glycerol-3-phosphate acyltransferase: plsY (AAEO79_05420).
1,2-Diacyl-sn-glycerol <=> Phosphatidate. ATP + 1,2-Diacyl-sn-glycerol <=> ADP + Phosphatidate (R02240, EC 2.7.1.107). Catalysed by diacylglycerol kinase (ATP): AAEO79_07350.
Diglucosyldiacylglycerol <=> Glycerophosphoglycoglycerolipid. Phosphatidylglycerol + Diglucosyldiacylglycerol <=> 1,2-Diacyl-sn-glycerol + Glycerophosphoglycoglycerolipid (R05081, EC 2.7.8.20). Catalysed by lipoteichoic acid synthase: AAEO79_06815, AAEO79_07815, AAEO79_13620.
1,2-Diacyl-sn-glycerol <=> 1,2-Diacyl-3-alpha-D-glucosyl-sn-glycerol. UDP-glucose + 1,2-Diacyl-sn-glycerol <=> UDP + 1,2-Diacyl-3-alpha-D-glucosyl-sn-glycerol (R10850, EC 2.4.1.337). Catalysed by 1,2-diacylglycerol 3-alpha-glucosyltransferase: AAEO79_08650.
1,2-Diacyl-3-alpha-D-glucosyl-sn-glycerol <=> alpha-Kojibiosyldiacylglycerol. UDP-glucose + 1,2-Diacyl-3-alpha-D-glucosyl-sn-glycerol <=> UDP + alpha-Kojibiosyldiacylglycerol (R05164, EC 2.4.1.208). Catalysed by 1,2-diacylglycerol-3-alpha-glucose alpha-1,2-glucosyltransferase: AAEO79_08655.
alpha-Kojibiosyldiacylglycerol <=> Glycerophosphoglycoglycerolipid. Phosphatidylglycerol + alpha-Kojibiosyldiacylglycerol <=> 1,2-Diacyl-sn-glycerol + Glycerophosphoglycoglycerolipid (R10849, EC 2.7.8.20). Catalysed by lipoteichoic acid synthase: AAEO79_06815, AAEO79_07815, AAEO79_13620.
N-Acetyl-D-glucosamine 6-phosphate <=> D-Glucosamine 6-phosphate. N-Acetyl-D-glucosamine 6-phosphate + H2O <=> D-Glucosamine 6-phosphate + Acetate (R02059, EC 3.5.1.25). Catalysed by N-acetylglucosamine-6-phosphate deacetylase: nagA (AAEO79_05520).
N-Acetyl-D-glucosamine 6-phosphate <=> N-Acetyl-D-mannosamine 6-phosphate (R02087, EC 5.1.3.9). Catalysed by N-acylglucosamine-6-phosphate 2-epimerase: AAEO79_10795.
N-Acetyl-D-glucosamine 6-phosphate <=> N-Acetylmuramic acid 6-phosphate. (R)-Lactate + N-Acetyl-D-glucosamine 6-phosphate <=> N-Acetylmuramic acid 6-phosphate + H2O (R08555, EC 4.2.1.126). Catalysed by N-acetylmuramic acid 6-phosphate etherase: murQ (AAEO79_04015).
Lactosylceramide <=> Globotriaosylceramide. H2O + Globotriaosylceramide <=> D-Galactose + Lactosylceramide (R05961, EC 3.2.1.22). Catalysed by alpha-galactosidase: AAEO79_15530, AAEO79_15590.
5-Dehydro-4-deoxy-D-glucuronate <=> (4S)-4,6-Dihydroxy-2,5-dioxohexanoate (R04383, EC 5.3.1.17). Catalysed by 4-deoxy-L-threo-5-hexosulose-uronate ketol-isomerase: kduI (AAEO79_14355).
CDP-diacylglycerol <=> Phosphatidylglycerophosphate. CDP-diacylglycerol + sn-Glycerol 3-phosphate <=> CMP + Phosphatidylglycerophosphate (R01801, EC 2.7.8.5). Catalysed by CDP-diacylglycerol---glycerol-3-phosphate 3-phosphatidyltransferase: pgsA (AAEO79_00535).
Phosphatidylglycerophosphate <=> Phosphatidylglycerol. Phosphatidylglycerophosphate + H2O <=> Phosphatidylglycerol + Orthophosphate (R02029, EC 3.1.3.27). Catalysed by phosphatidylglycerophosphatase: AAEO79_08530.
Cardiolipin <=> Phosphatidylglycerol. 2 Phosphatidylglycerol <=> Cardiolipin + Glycerol (R07390, EC 2.7.8.-). Catalysed by cardiolipin synthase A/B: cls (AAEO79_03015), cls (AAEO79_06565).
D-Glucose 6-phosphate <=> D-Glucose. ATP + D-Glucose <=> ADP + D-Glucose 6-phosphate (R00299, EC 2.7.1.2). Catalysed by glucokinase: AAEO79_08390.
D-Glucose 6-phosphate <=> D-Fructose 6-phosphate (R00771, EC 5.3.1.9). Catalysed by glucose-6-phosphate isomerase: AAEO79_07780.
D-Ornithine <=> 5-Amino-2-oxopentanoic acid. D-Ornithine + 2-Oxo acid <=> 5-Amino-2-oxopentanoic acid + D-Amino acid (R02459, EC 2.6.1.21). Catalysed by D-alanine transaminase: dat.
Glutathione disulfide <=> Glutathione. 2 Glutathione + NADP+ <=> Glutathione disulfide + NADPH + H+ (R00115, EC 1.8.1.7). Catalysed by glutathione reductase (NADPH): AAEO79_06880, gor (AAEO79_13200).
Glutathione disulfide <=> Glutathione. Hydrogen peroxide + 2 Glutathione <=> Glutathione disulfide + 2 H2O (R00274, EC 1.11.1.9). Catalysed by glutathione peroxidase: AAEO79_08450.
Peptide <=> L-Proline. Peptide + H2O <=> L-Proline + Peptide (R00135, EC 3.4.11.5). Catalysed by proline iminopeptidase: AAEO79_13730.
4-Hydroxy-2-oxoglutarate <=> Glyoxylate. 4-Hydroxy-2-oxoglutarate <=> Pyruvate + Glyoxylate (R00470, EC 4.1.3.42). Catalysed by 2-dehydro-3-deoxyphosphogluconate aldolase / (4S)-4-hydroxy-2-oxoglutarate aldolase: AAEO79_02630, AAEO79_04475, AAEO79_05000, AAEO79_14390, AAEO79_15680.
L-Asparagine <=> L-Aspartate. L-Asparagine + H2O <=> L-Aspartate + Ammonia (R00485, EC 3.5.1.1). Catalysed by L-asparaginase: AAEO79_02680.
L-Asparagine <=> L-Aspartate. ATP + L-Aspartate + L-Glutamine + H2O <=> AMP + Diphosphate + L-Asparagine + L-Glutamate (R00578, EC 6.3.5.4). Catalysed by asparagine synthase (glutamine-hydrolysing): asnB (AAEO79_06825).
ITP <=> IDP. ATP + IDP <=> ADP + ITP (R00722, EC 2.7.4.6). Catalysed by nucleoside-diphosphate kinase: ndk.
Ethanol <=> Acetaldehyde. Ethanol + NAD+ <=> Acetaldehyde + NADH + H+ (R00754, EC 1.1.1.1). Catalysed by acetaldehyde dehydrogenase / alcohol dehydrogenase: adhE.
Maltose 6'-phosphate <=> D-Glucose 6-phosphate. H2O + Maltose 6'-phosphate <=> D-Glucose + D-Glucose 6-phosphate (R00838, EC 3.2.1.122). Catalysed by maltose-6'-phosphate glucosidase: AAEO79_04155, AAEO79_05010.
D-Sorbitol <=> D-Fructose. D-Sorbitol + NAD+ <=> D-Fructose + NADH + H+ (R00875, EC 1.1.1.14). Catalysed by L-iditol 2-dehydrogenase: AAEO79_00190, AAEO79_06000.
D-Ribose <=> D-Ribose 5-phosphate. ATP + D-Ribose <=> ADP + D-Ribose 5-phosphate (R01051, EC 2.7.1.15). Catalysed by ribokinase: rbsK (AAEO79_00265), rbsK (AAEO79_14230).
ADP-ribose <=> D-Ribose 5-phosphate. ADP-ribose + H2O <=> AMP + D-Ribose 5-phosphate (R01054, EC 3.6.1.13, 3.6.1.-). Catalysed by ADP-ribose diphosphatase: AAEO79_11295.
Butanal <=> Butanoyl-CoA. Butanal + CoA + NAD+ <=> Butanoyl-CoA + NADH + H+ (R01172, EC 1.2.1.10). Catalysed by acetaldehyde dehydrogenase / alcohol dehydrogenase: adhE.
Butanoylphosphate <=> Butanoyl-CoA. Butanoyl-CoA + Orthophosphate <=> CoA + Butanoylphosphate (R01174, EC 2.3.1.19). Catalysed by phosphate butyryltransferase: AAEO79_15290.
O-Acetyl-L-homoserine <=> L-Homocysteine. O-Acetyl-L-homoserine + Hydrogen sulfide <=> L-Homocysteine + Acetate (R01287, EC 2.5.1.49). Catalysed by O-acetylhomoserine (thiol)-lyase: AAEO79_03245.
L-Asparagine <=> 2-Oxosuccinamate. L-Asparagine + 2-Oxo acid <=> 2-Oxosuccinamate + L-Amino acid (R01346, EC 2.6.1.14). Catalysed by asparagine---oxo-acid transaminase: AAEO79_10375.
Acyl-[acyl-carrier protein] <=> trans-2,3-Dehydroacyl-[acyl-carrier protein]. Acyl-[acyl-carrier protein] + NADP+ <=> trans-2,3-Dehydroacyl-[acyl-carrier protein] + NADPH + H+ (R01404, EC 1.3.1.10). Catalysed by enoyl-[acyl-carrier protein] reductase I: fabI.
Butanoylphosphate <=> Butanoic acid. ATP + Butanoic acid <=> ADP + Butanoylphosphate (R01688, EC 2.7.2.7). Catalysed by butyrate kinase: buk (AAEO79_15295).
(R)-S-Lactoylglutathione <=> (R)-Lactate. (R)-S-Lactoylglutathione + H2O <=> Glutathione + (R)-Lactate (R01736, EC 3.1.2.6). Catalysed by hydroxyacylglutathione hydrolase: AAEO79_06935.
O-Acetyl-L-homoserine <=> L-Homoserine. Acetyl-CoA + L-Homoserine <=> CoA + O-Acetyl-L-homoserine (R01776, EC 2.3.1.31). Catalysed by homoserine O-succinyltransferase/O-acetyltransferase: metA.
O-Acetyl-L-homoserine <=> L-Homocysteine. O-Acetyl-L-homoserine + Thiosulfate + Thioredoxin + H+ <=> L-Homocysteine + Sulfite + Thioredoxin disulfide + Acetate (R02026). Catalysed by O-acetylhomoserine (thiol)-lyase: AAEO79_03245.
D-Mannitol 1-phosphate <=> D-Fructose 6-phosphate. D-Mannitol 1-phosphate + NAD+ <=> D-Fructose 6-phosphate + NADH + H+ (R00758, EC 1.1.1.17). Catalysed by mannitol-1-phosphate 5-dehydrogenase: AAEO79_09395, AAEO79_09445, AAEO79_10000.
(S)-Lactaldehyde <=> Methylglyoxal. (S)-Lactaldehyde + NADP+ <=> Methylglyoxal + NADPH + H+ (R02260, EC 1.1.1.283). Catalysed by methylglyoxal/glyoxal reductase: AAEO79_04695, AAEO79_12390.
(S)-Lactaldehyde <=> Methylglyoxal. (S)-Lactaldehyde + NAD+ <=> Methylglyoxal + NADH + H+ (R10715, EC 1.1.1.6). Catalysed by glycerol dehydrogenase: AAEO79_01510, AAEO79_07535, AAEO79_15485.
Nicotinamide-beta-riboside <=> Nicotinamide. Nicotinamide-beta-riboside + Orthophosphate <=> Nicotinamide + alpha-D-Ribose 1-phosphate (R02294, EC 2.4.2.1). Catalysed by purine-nucleoside phosphorylase: AAEO79_11995; purine-nucleoside phosphorylase: deoD.
Nicotinamide D-ribonucleotide <=> NAD+. ATP + Nicotinamide D-ribonucleotide <=> Diphosphate + NAD+ (R00137, EC 2.7.7.18). Catalysed by nicotinate-nucleotide adenylyltransferase: AAEO79_08515.
Propane-1-ol <=> Propanal. Propane-1-ol + NAD+ <=> Propanal + NADH + H+ (R02377, EC 1.1.1.202). Catalysed by 1,3-propanediol dehydrogenase: AAEO79_14190.
L-Rhamnose <=> L-Rhamnulose (R02437, EC 5.3.1.14). Catalysed by L-rhamnose isomerase: rhaA (AAEO79_12765).
L-Rhamnulose <=> L-Rhamnulose 1-phosphate. ATP + L-Rhamnulose <=> ADP + L-Rhamnulose 1-phosphate (R03014, EC 2.7.1.5). Catalysed by rhamnulokinase: rhaB.
L-Rhamnulose 1-phosphate <=> Glycerone phosphate. L-Rhamnulose 1-phosphate <=> Glycerone phosphate + (S)-Lactaldehyde (R02263, EC 4.1.2.19). Catalysed by rhamnulose-1-phosphate aldolase: rhaD.
Deoxycytidine <=> Deoxyuridine. Deoxycytidine + H2O <=> Deoxyuridine + Ammonia (R02485, EC 3.5.4.5). Catalysed by cytidine deaminase: AAEO79_12025.
Deoxyuridine <=> dUMP. ATP + Deoxyuridine <=> ADP + dUMP (R02099, EC 2.7.1.21). Catalysed by thymidine kinase: AAEO79_09675.
Deoxyuridine <=> Uracil. Deoxyuridine + Orthophosphate <=> Uracil + 2-Deoxy-D-ribose 1-phosphate (R02484, EC 2.4.2.2, 2.4.2.1). Catalysed by pyrimidine-nucleoside phosphorylase: AAEO79_12035; purine-nucleoside phosphorylase: AAEO79_11995; purine-nucleoside phosphorylase: deoD.
(R)-S-Lactoylglutathione <=> Methylglyoxal. (R)-S-Lactoylglutathione <=> Glutathione + Methylglyoxal (R02530, EC 4.4.1.5). Catalysed by lactoylglutathione lyase: AAEO79_04760, AAEO79_06395, AAEO79_07310.
Mannitol <=> D-Mannitol 1-phosphate. Protein N(pi)-phospho-L-histidine + Mannitol <=> Protein histidine + D-Mannitol 1-phosphate (R02704, EC 2.7.1.197). Catalysed by mannitol PTS system EIIA component: AAEO79_10005; mannitol PTS system EIICBA or EIICB component: AAEO79_10015.
beta-D-Fructose 6-phosphate <=> alpha-D-Glucose 6-phosphate. alpha-D-Glucose 6-phosphate <=> beta-D-Fructose 6-phosphate (R02740, EC 5.3.1.9). Catalysed by glucose-6-phosphate isomerase: AAEO79_07780.
2-Deoxy-D-ribose 1-phosphate <=> 2-Deoxy-D-ribose 5-phosphate (R02749, EC 5.4.2.7). Catalysed by phosphopentomutase: deoB.
2-Deoxy-D-ribose 5-phosphate <=> D-Glyceraldehyde 3-phosphate. 2-Deoxy-D-ribose 5-phosphate <=> D-Glyceraldehyde 3-phosphate + Acetaldehyde (R01066, EC 4.1.2.4). Catalysed by deoxyribose-phosphate aldolase: deoC (AAEO79_01950), deoC (AAEO79_12030), deoC (AAEO79_14970).
2-Deoxy-D-ribose 5-phosphate <=> Deoxyribose. 2-Deoxy-D-ribose 5-phosphate + ADP <=> Deoxyribose + ATP (R02750, EC 2.7.1.15). Catalysed by ribokinase: rbsK.
3-Oxoacyl-[acyl-carrier protein] <=> (3R)-3-Hydroxyacyl-[acyl-carrier protein]. (3R)-3-Hydroxyacyl-[acyl-carrier protein] + NADP+ <=> 3-Oxoacyl-[acyl-carrier protein] + NADPH + H+ (R02767, EC 1.1.1.100). Catalysed by 3-oxoacyl-[acyl-carrier protein] reductase: AAEO79_00525, AAEO79_03170, fabG.
(3R)-3-Hydroxyacyl-[acyl-carrier protein] <=> trans-2,3-Dehydroacyl-[acyl-carrier protein]. (3R)-3-Hydroxyacyl-[acyl-carrier protein] <=> trans-2,3-Dehydroacyl-[acyl-carrier protein] + H2O (R10208, EC 4.2.1.59). Catalysed by 3-hydroxyacyl-[acyl-carrier-protein] dehydratase: fabZ.
UDP-N-acetylmuramoyl-L-alanine <=> UDP-N-acetylmuramoyl-L-alanyl-D-glutamate. ATP + UDP-N-acetylmuramoyl-L-alanine + D-Glutamate <=> ADP + Orthophosphate + UDP-N-acetylmuramoyl-L-alanyl-D-glutamate (R02783, EC 6.3.2.9). Catalysed by UDP-N-acetylmuramoylalanine--D-glutamate ligase: murD (AAEO79_09075).
UDP-N-acetylmuramoyl-L-alanyl-gamma-D-glutamyl-L-lysine <=> UDPMurNAc(oyl-L-Ala-D-gamma-Glu-L-Lys-D-Ala-D-Ala). ATP + UDP-N-acetylmuramoyl-L-alanyl-gamma-D-glutamyl-L-lysine + D-Alanyl-D-alanine <=> ADP + Orthophosphate + UDPMurNAc(oyl-L-Ala-D-gamma-Glu-L-Lys-D-Ala-D-Ala) (R04573, EC 6.3.2.10). Catalysed by UDP-N-acetylmuramoyl-tripeptide--D-alanyl-D-alanine ligase: murF.
UDPMurNAc(oyl-L-Ala-D-gamma-Glu-L-Lys-D-Ala-D-Ala) <=> MurAc(oyl-L-Ala-D-gamma-Glu-L-Lys-D-Ala-D-Ala)-diphospho-undecaprenol. UDPMurNAc(oyl-L-Ala-D-gamma-Glu-L-Lys-D-Ala-D-Ala) + di-trans,poly-cis-Undecaprenyl phosphate <=> UMP + MurAc(oyl-L-Ala-D-gamma-Glu-L-Lys-D-Ala-D-Ala)-diphospho-undecaprenol (R05629, EC 2.7.8.13). Catalysed by phospho-N-acetylmuramoyl-pentapeptide-transferase: mraY.
MurAc(oyl-L-Ala-D-gamma-Glu-L-Lys-D-Ala-D-Ala)-diphospho-undecaprenol <=> Undecaprenyl-diphospho-N-acetylmuramoyl-(N-acetylglucosamine)-L-alanyl-gamma-D-glutamyl-L-lysyl-D-alanyl-D-alanine. MurAc(oyl-L-Ala-D-gamma-Glu-L-Lys-D-Ala-D-Ala)-diphospho-undecaprenol + UDP-N-acetyl-alpha-D-glucosamine <=> Undecaprenyl-diphospho-N-acetylmuramoyl-(N-acetylglucosamine)-L-alanyl-gamma-D-glutamyl-L-lysyl-D-alanyl-D-alanine + UDP (R05662, EC 2.4.1.227). Catalysed by UDP-N-acetylglucosamine--N-acetylmuramyl-(pentapeptide) pyrophosphoryl-undecaprenol N-acetylglucosamine transferase: murG.
Undecaprenyl-diphospho-N-acetylmuramoyl-(N-acetylglucosamine)-L-alanyl-gamma-D-glutamyl-L-lysyl-D-alanyl-D-alanine <=> Undecaprenyl-diphospho-N-acetylmuramoyl-(N-acetylglucosamine)-L-alanyl-D-isoglutaminyl-L-lysyl-D-alanyl-D-alanine. ATP + Undecaprenyl-diphospho-N-acetylmuramoyl-(N-acetylglucosamine)-L-alanyl-gamma-D-glutamyl-L-lysyl-D-alanyl-D-alanine + Ammonia <=> ADP + Orthophosphate + Undecaprenyl-diphospho-N-acetylmuramoyl-(N-acetylglucosamine)-L-alanyl-D-isoglutaminyl-L-lysyl-D-alanyl-D-alanine (R05030, EC 6.3.5.13). Catalysed by lipid II isoglutaminyl synthase (glutamine-hydrolysing): AAEO79_09705; lipid II isoglutaminyl synthase (glutamine-hydrolysing): AAEO79_09700.
L-Sorbose <=> Sorbose 1-phosphate. Protein N(pi)-phospho-L-histidine + L-Sorbose <=> Protein histidine + Sorbose 1-phosphate (R04076, EC 2.7.1.206). Catalysed by sorbose PTS system EIIA component: AAEO79_12075; sorbose PTS system EIIB component: AAEO79_12070.
Pantetheine <=> Pantetheine 4'-phosphate. ATP + Pantetheine <=> ADP + Pantetheine 4'-phosphate (R02971, EC 2.7.1.33). Catalysed by type I pantothenate kinase: coaA.
3-Mercaptolactate <=> Mercaptopyruvate. 3-Mercaptolactate + NAD+ <=> Mercaptopyruvate + NADH + H+ (R03104, EC 1.1.1.27). Catalysed by L-lactate dehydrogenase: AAEO79_04100, AAEO79_09420, AAEO79_11665.
UDP-N-acetylmuramoyl-L-alanine <=> UDP-N-acetylmuramate. ATP + UDP-N-acetylmuramate + L-Alanine <=> ADP + Orthophosphate + UDP-N-acetylmuramoyl-L-alanine (R03193, EC 6.3.2.8). Catalysed by UDP-N-acetylmuramate--alanine ligase: murC (AAEO79_07285).
2',3'-Cyclic AMP <=> 3'-AMP. 2',3'-Cyclic AMP + H2O <=> 3'-AMP (R03537, EC 3.1.4.16). Catalysed by 2',3'-cyclic-nucleotide 2'-phosphodiesterase: AAEO79_11855.
2',3'-Cyclic UMP <=> 3'-UMP. 2',3'-Cyclic UMP + H2O <=> 3'-UMP (R03538, EC 3.1.4.16). Catalysed by 2',3'-cyclic-nucleotide 2'-phosphodiesterase: AAEO79_11855.
Carbamate <=> Carbamoyl phosphate. ATP + Carbamate <=> ADP + Carbamoyl phosphate (R01395, EC 2.7.2.2, 6.3.5.5). Catalysed by carbamate kinase: arcC; carbamoyl-phosphate synthase large subunit: carB; carbamoyl-phosphate synthase small subunit: AAEO79_06645.
L-Selenocysteine <=> L-Alanine + Hydrogen selenide. L-Selenocysteine + Reduced acceptor <=> Hydrogen selenide + L-Alanine + Acceptor (R03599, EC 4.4.1.16). Catalysed by cysteine desulfurase / selenocysteine lyase: AAEO79_09590.
Hydrogen selenide <=> Selenophosphoric acid. ATP + Hydrogen selenide + H2O <=> AMP + Selenophosphoric acid + Orthophosphate (R03595, EC 2.7.9.3). Catalysed by selenide, water dikinase: selD (AAEO79_13675).
Selenophosphoric acid <=> L-Selenocysteinyl-tRNA(Sec). L-Seryl-tRNA(Sec) + Selenophosphoric acid <=> L-Selenocysteinyl-tRNA(Sec) + Orthophosphate (R08219, EC 2.9.1.1). Catalysed by L-seryl-tRNA(Ser) seleniumtransferase: AAEO79_10840, selA (AAEO79_13650).
Glutaminyl-tRNA <=> L-Glutamyl-tRNA(Gln). Glutaminyl-tRNA + L-Glutamate + Orthophosphate + ADP <=> L-Glutamyl-tRNA(Gln) + L-Glutamine + ATP + H2O (R03905, EC 6.3.5.7). Catalysed by aspartyl-tRNA(Asn)/glutamyl-tRNA(Gln) amidotransferase subunit A: gatA (AAEO79_07360); aspartyl-tRNA(Asn)/glutamyl-tRNA(Gln) amidotransferase subunit B: gatB (AAEO79_07355); aspartyl-tRNA(Asn)/glutamyl-tRNA(Gln) amidotransferase subunit C: gatC (AAEO79_07365).
L-Glutamyl-tRNA(Gln) <=> L-Glutamate. ATP + L-Glutamate + tRNA(Gln) <=> AMP + Diphosphate + L-Glutamyl-tRNA(Gln) (R03651, EC 6.1.1.24). Catalysed by nondiscriminating glutamyl-tRNA synthetase: gltX.
2',3'-Cyclic CMP <=> 3'-CMP. 2',3'-Cyclic CMP + H2O <=> 3'-CMP (R03929, EC 3.1.4.16). Catalysed by 2',3'-cyclic-nucleotide 2'-phosphodiesterase: AAEO79_11855.
2-Aminoethylphosphonate <=> Phosphonoacetaldehyde. 2-Aminoethylphosphonate + Pyruvate <=> Phosphonoacetaldehyde + L-Alanine (R04152, EC 2.6.1.37). Catalysed by 2-aminoethylphosphonate-pyruvate transaminase: phnW (AAEO79_12610).
alpha-D-Galactosyl-(1->4)-beta-D-galactosyl-(1->4)-beta-D-glucosyl-(1<->1)-ceramide <=> Lactosylceramide. alpha-D-Galactosyl-(1->4)-beta-D-galactosyl-(1->4)-beta-D-glucosyl-(1<->1)-ceramide + H2O <=> D-Galactose + Lactosylceramide (R03618, EC 3.2.1.22). Catalysed by alpha-galactosidase: AAEO79_15530, AAEO79_15590.
4-Hydroxyphenylethanol <=> 4-Hydroxyphenylacetaldehyde. 4-Hydroxyphenylethanol + NAD+ <=> 4-Hydroxyphenylacetaldehyde + NADH + H+ (R04304, EC 1.1.1.90). Catalysed by aryl-alcohol dehydrogenase: AAEO79_15300.
L-Selenocystathionine <=> Selenohomocysteine. L-Selenocystathionine + H2O <=> Selenohomocysteine + Ammonia + Pyruvate (R04941, EC 4.4.1.13). Catalysed by cysteine-S-conjugate beta-lyase: AAEO79_10730, AAEO79_15185; cysteine-S-conjugate beta-lyase: AAEO79_01590, AAEO79_02460, AAEO79_16390.
L-Selenomethionine <=> Selenomethionyl-tRNA(Met). ATP + L-Selenomethionine + tRNA(Met) <=> AMP + Diphosphate + Selenomethionyl-tRNA(Met) (R04773, EC 6.1.1.10). Catalysed by methionyl-tRNA synthetase: metG (AAEO79_11175).
2',3'-Cyclic GMP <=> Guanosine 3'-phosphate. 2',3'-Cyclic GMP + H2O <=> Guanosine 3'-phosphate (R05135, EC 3.1.4.16). Catalysed by 2',3'-cyclic-nucleotide 2'-phosphodiesterase: AAEO79_11855.
trans-3-Chloroallyl aldehyde <=> trans-3-Chloro-2-propene-1-ol. trans-3-Chloro-2-propene-1-ol + NAD+ <=> trans-3-Chloroallyl aldehyde + NADH + H+ (R05233, EC 1.1.1.1). Catalysed by acetaldehyde dehydrogenase / alcohol dehydrogenase: adhE.
cis-3-Chloroallyl aldehyde <=> cis-3-Chloro-2-propene-1-ol. cis-3-Chloro-2-propene-1-ol + NAD+ <=> cis-3-Chloroallyl aldehyde + NADH + H+ (R05234, EC 1.1.1.1). Catalysed by acetaldehyde dehydrogenase / alcohol dehydrogenase: adhE.
Chloroacetic acid <=> Glycolate. Chloroacetic acid + H2O <=> Glycolate + Hydrochloric acid (R05287, EC 3.8.1.2). Catalysed by 2-haloacid dehalogenase: AAEO79_00685.
4-Chlorocatechol <=> 5-Chloro-2-hydroxymuconic semialdehyde. 4-Chlorocatechol + Oxygen <=> 5-Chloro-2-hydroxymuconic semialdehyde (R05406, EC 1.13.11.2). Catalysed by catechol 2,3-dioxygenase: AAEO79_09725.
D-Sorbitol <=> Sorbitol 6-phosphate. Protein N(pi)-phospho-L-histidine + D-Sorbitol <=> Protein histidine + Sorbitol 6-phosphate (R05820, EC 2.7.1.198). Catalysed by glucitol/sorbitol PTS system EIIA component: AAEO79_00250, AAEO79_09745, AAEO79_13890; glucitol/sorbitol PTS system EIIB component: AAEO79_00225, AAEO79_13885.
Sorbitol 6-phosphate <=> D-Fructose 6-phosphate. Sorbitol 6-phosphate + NAD+ <=> D-Fructose 6-phosphate + NADH + H+ (R07133, EC 1.1.1.140). Catalysed by sorbitol-6-phosphate 2-dehydrogenase: AAEO79_12080.
L-Allothreonine <=> Glycine. L-Allothreonine <=> Glycine + Acetaldehyde (R06171, EC 4.1.2.48). Catalysed by threonine aldolase: AAEO79_10655.
(R)-Lipoate <=> Lipoyl-AMP. ATP + (R)-Lipoate <=> Diphosphate + Lipoyl-AMP (R07770, EC 6.3.1.20). Catalysed by lipoate---protein ligase: AAEO79_10235.
Linamarin <=> Acetone cyanohydrin. Linamarin + H2O <=> Acetone cyanohydrin + beta-D-Glucose (R10040, EC 3.2.1.21). Catalysed by beta-glucosidase: bglX; beta-glucosidase: AAEO79_01795.
Maltose 6'-phosphate <=> Maltose. Maltose 6'-phosphate + H2O <=> Maltose + Orthophosphate (R10486, EC 3.1.3.90). Catalysed by maltose 6'-phosphate phosphatase: AAEO79_04065.
Propane-1,2-diol <=> Hydroxyacetone. Propane-1,2-diol + NAD+ <=> Hydroxyacetone + NADH + H+ (R10717, EC 1.1.1.6). Catalysed by glycerol dehydrogenase: AAEO79_01510, AAEO79_07535, AAEO79_15485.
(S)-2-Aminobutanoate <=> 2-Oxobutanoate. (S)-2-Aminobutanoate + 2-Oxoglutarate <=> 2-Oxobutanoate + L-Glutamate (R10991, EC 2.6.1.42). Catalysed by branched-chain amino acid aminotransferase: AAEO79_06385.
(R)-Lipoate <=> Enzyme N6-(lipoyl)lysine. ATP + (R)-Lipoate + [Lipoyl-carrier protein]-L-lysine <=> Protein N6-(lipoyl)lysine + AMP + Diphosphate (R11143, EC 6.3.1.20). Catalysed by lipoate---protein ligase: AAEO79_10235.
Isomaltose <=> D-Glucose. Isomaltose + H2O <=> alpha-D-Glucose + D-Glucose (R01718, EC 3.2.1.10). Catalysed by oligo-1,6-glucosidase: AAEO79_01405.
Acyl-[acyl-carrier protein] <=> Acyl phosphate. Acyl-[acyl-carrier protein] + Orthophosphate <=> Acyl phosphate + Acyl-carrier protein (R12240, EC 2.3.1.274). Catalysed by phosphate acyltransferase: plsX (AAEO79_00930).
(R)-Lipoate <=> Lipoylprotein. ATP + (R)-Lipoate + Glycine cleavage system H <=> Lipoylprotein + AMP + Diphosphate (R12433, EC 6.3.1.20). Catalysed by lipoate---protein ligase: AAEO79_10235.
Dihydrolipoate <=> Dihydrolipoyl-AMP. ATP + Dihydrolipoate <=> Dihydrolipoyl-AMP + Diphosphate (R12434). Catalysed by lipoate---protein ligase: AAEO79_10235.
Daidzin <=> Daidzein. Daidzin + H2O <=> Daidzein + beta-D-Glucose (R13051, EC 3.2.1.21). Catalysed by beta-glucosidase: bglX; beta-glucosidase: AAEO79_01795.
Acyl-[acyl-carrier protein] + Malonyl-[acyl-carrier protein] <=> 3-Oxoacyl-[acyl-carrier protein] + CO2 + Acyl-carrier protein (R02768, EC 2.3.1.179). Catalysed by 3-oxoacyl-[acyl-carrier-protein] synthase II: fabF.

Other genes on the map
atpB (AAEO79_02835): F-type H+-transporting ATPase subunit a [K02108]
atpF (AAEO79_02845): F-type H+-transporting ATPase subunit b [K02109]
atpE (AAEO79_02840): F-type H+-transporting ATPase subunit c [K02110]
atpA (AAEO79_02855): (GenBank) F0F1 ATP synthase subunit alpha [K02111; EC 7.1.2.2, 7.2.2.1]
atpD (AAEO79_02865): (GenBank) F0F1 ATP synthase subunit beta [K02112; EC 7.1.2.2, 7.2.2.1]
atpH (AAEO79_02850): F-type H+-transporting ATPase subunit delta [K02113]
AAEO79_04740: V-type ATP synthase subunit A [K02117; EC 7.1.2.2, 7.2.2.1]
nagB (AAEO79_09995): (GenBank) glucosamine-6-phosphate deaminase [K02564; EC 3.5.99.6]
AAEO79_06315: NAD(P)/FAD-dependent oxidoreductase [K03885; EC 1.6.5.9]
AAEO79_15070: FAD-dependent oxidoreductase [K03885; EC 1.6.5.9]
AAEO79_06495: PBP1A family penicillin-binding protein [K05366; EC 2.4.99.28, 3.4.16.4]
AAEO79_16130: transglycosylase domain-containing protein [K05366; EC 2.4.99.28, 3.4.16.4]
AAEO79_10470: serine hydrolase [K07258; EC 3.4.16.4]
AAEO79_05545: M15 family metallopeptidase [K07260; EC 3.4.17.14]
AAEO79_11375: PBP1A family penicillin-binding protein [K12555; EC 2.4.99.28, 3.4.16.4]
AAEO79_09085: penicillin-binding transpeptidase domain-containing protein [K12556]

Modules complete in this genome
Lysine biosynthesis, DAP dehydrogenase pathway, aspartate => lysine (M00526)
Valine/isoleucine biosynthesis, pyruvate => valine / 2-oxobutanoate => isoleucine (M00019)
Cysteine biosynthesis, serine => cysteine (M00021)
Tryptophan biosynthesis, chorismate => tryptophan (M00023)
C10-C20 isoprenoid biosynthesis, bacteria (M00364)
Ornithine biosynthesis, glutamate => ornithine (M00028)
De novo purine biosynthesis, PRPP + glutamine => IMP (M00048)
Adenine ribonucleotide biosynthesis, IMP => ADP,ATP (M00049)
Guanine ribonucleotide biosynthesis, IMP => GDP,GTP (M00050)
Pyrimidine ribonucleotide biosynthesis, UMP => UDP/UTP,CDP/CTP (M00052)
Deoxyribonucleotide biosynthesis, ADP/GDP/CDP/UDP => dATP/dGTP/dCTP/dUTP (M00053)
Glucuronate degradation, glucuronate => pyruvate + glyceraldehyde-3P (M00061)
C1-unit interconversion, prokaryotes (M00140)
Formaldehyde assimilation, ribulose monophosphate pathway (M00345)
Citrate cycle, first carbon oxidation, oxaloacetate => 2-oxoglutarate (M00010)
Glycolysis, core module involving three-carbon compounds (M00002)
Gluconeogenesis, oxaloacetate => fructose-6P (M00003)
PRPP biosynthesis, ribose-5P => PRPP (M00005)
Pentose phosphate pathway, oxidative phase, glucose-6P => ribulose-5P (M00006)
Glycolysis (Embden-Meyerhof pathway), glucose => pyruvate (M00001)
Proline biosynthesis, glutamate => proline (M00015)
Threonine biosynthesis, aspartate => homoserine => threonine (M00018)
Coenzyme A biosynthesis, pantothenate => CoA (M00120)
UDP-Glc biosynthesis, Glc => UDP-Glc (M00549)
Ascorbate degradation, ascorbate => D-xylulose-5P (M00550)
Galactose degradation, Leloir pathway, galactose => alpha-D-glucose-1P (M00632)
UDP-Gal biosynthesis, Gal => UDP-Gal (M00554)
Isoleucine biosynthesis, threonine => 2-oxobutanoate => isoleucine (M00570)
F-type ATPase, prokaryotes and chloroplasts (M00157)
V/A-type ATPase, prokaryotes (M00159)
Phosphate acetyltransferase-acetate kinase pathway, acetyl-CoA => acetate (M00579)
Pentose phosphate pathway, archaea, fructose-6P => ribose-5P (M00580)
Leucine biosynthesis, 2-oxoisovalerate => 2-oxoisocaproate (M00432)
Fatty acid biosynthesis, initiation (M00082)
Fatty acid biosynthesis, elongation (M00083)
Pyruvate oxidation, pyruvate => acetyl-CoA (M00307)
Arginine biosynthesis, ornithine => arginine (M00844)
dTDP-L-Rha biosynthesis, Glc-1P => dTDP-L-Rha (M00793)
Glycogen biosynthesis, glucose-1P => glycogen/starch (M00854)
Pyrimidine deoxyribonucleotide biosynthesis, UDP => dTTP (M00938)
UDP-GlcNAc biosynthesis, prokaryotes, Fru-6P => UDP-GlcNAc (M00909)
Thiamine salvage pathway, HMP/HET => TMP (M00899)
UDP-MurNAc biosynthesis, Fru-6P => UDP-MurNAc (M00995)
